Andres (Talon-Jost/SynCom): chitin derivatives degradation
Organism: an organism or community that the file does not name
3 reactions and 1 gene.

1. N-Acetyl-D-glucosamine-6-phosphate amidohydrolase, EC 3.5.1.25, 3.5.1.80
   H2O + N-Acetyl-D-glucosamine 6-phosphate -> Acetate + D-Glucosamine phosphate  (cytosol)
   KEGG R02059; MetaNetX MNXR95528

2. N-Acetyl-D-galactosamine 6-phosphate amidohydrolase, EC 3.5.1.25, 3.5.1.80
   H2O + N-Acetyl-D-galactosamine 6-phosphate <-> Acetate + D-Galactosamine 6-phosphate  (cytosol)
   KEGG R05168; MetaNetX MNXR109369

3. N-Acetyl-D-glucosamine 1-phosphate 1,6-phosphomutase, EC 5.4.2.3, 2.7.5.2
   N-Acetyl-D-glucosamine 6-phosphate <-> N-Acetyl-D-glucosamine1-phosphate  (cytosol)
   Genes: gnl_DSMZ_unitig_0_quiver_consensus_937255_938589